1262755.0 (lanl/friendlyNets): Vitamin B6 metabolism
Organism: Blautia sp. CAG:237
5 reactions and 3 genes.
The model file names no subsystems; reactions are grouped by the subsystem or pathway that their identifiers have in BiGG, VMH, KEGG or MetaCyc, so a group may be only a fragment of its pathway.

reaction | equation | compartment | EC | gene rule | PMID
rxn00124_c0: ATP:pyridoxal 5'-phosphotransferase | Pyridoxal + ATP -> Pyridoxal phosphate + ADP + H+ | cytosol | 2.7.1.35 | CDB77300.1 | -
rxn03446_c0: O-Phospho-4-hydroxy-L-threonine phospho-lyase (adding water) | 4-(Phosphonooxy)-threonine + H2O -> 4-Hydroxy-L-threonine + Phosphate | cytosol | 4.2.3.1 | CDB76879.1 | -
rxn01396_c0: ATP:pyridoxine 5'-phosphotransferase | Pyridoxol + ATP -> Pyridoxine phosphate + ADP + H+ | cytosol | 2.7.1.-, 2.7.1.35 | CDB77300.1 | -
rxn01807_c0: ATP:pyridoxal 5'-phosphotransferase | PM + ATP -> Pyridoxamine phosphate + ADP + H+ | cytosol | 2.7.1.35 | CDB77300.1 | -
rxn03445_c0: O-Phospho-4-hydroxy-L-threonine:2-oxoglutarate aminotransferase | 2-Oxoglutarate + 4-(Phosphonooxy)-threonine <-> 2-Oxo-3-hydroxy-4-phosphobutanoate + L-Glutamate | cytosol | 2.6.1.52 | CDB76547.1 | -

Genes: CDB77300.1, CDB76879.1, CDB76547.1